Pathway: Steroid degradation - Mycobacterium tuberculosis CDC1551
KEGG pathway mtc00984
Organism: Mycobacterium tuberculosis CDC1551 (Prokaryotes > Bacteria > Actinomycetota > Mycobacterium)
Derived from the reference map by orthology, which does not show that the pathway is active here.
Class: Metabolism > Xenobiotics biodegradation and metabolism

Reactions
Cholesterol => Cholest-4-en-3-one. Cholesterol + Oxygen <=> Cholest-4-en-3-one + Hydrogen peroxide (R01459, EC 1.1.3.6). Catalysed by cholesterol oxidase: MT3517.
Cholest-4-en-3-one => Delta4-Dafachronic acid. Cholest-4-en-3-one + 6 Reduced ferredoxin + 6 H+ + 3 Oxygen <=> Delta4-Dafachronic acid + 6 Oxidized ferredoxin + 4 H2O (R11357, EC 1.14.15.29). Catalysed by cholest-4-en-3-one 26-monooxygenase: MT3649.
Androstenedione => Androsta-1,4-diene-3,17-dione. Androstenedione + Acceptor <=> Androsta-1,4-diene-3,17-dione + Reduced acceptor (R09884, EC 1.3.99.4). Catalysed by 3-oxosteroid 1-dehydrogenase: MT3641.
Androsta-1,4-diene-3,17-dione => 9alpha-Hydroxyandrosta-1,4-diene-3,17-dione. Androsta-1,4-diene-3,17-dione + 2 Reduced ferredoxin + 2 H+ + Oxygen <=> 9alpha-Hydroxyandrosta-1,4-diene-3,17-dione + 2 Oxidized ferredoxin + H2O (R09860, EC 1.14.15.30). Catalysed by 3-ketosteroid 9alpha-monooxygenase subunit B: MT3676.
3-Hydroxy-9,10-secoandrosta-1,3,5(10)-triene-9,17-dione => 3,4-Dihydroxy-9,10-secoandrosta-1,3,5(10)-triene-9,17-dione. 3-Hydroxy-9,10-secoandrosta-1,3,5(10)-triene-9,17-dione + Reduced FMN + Oxygen <=> 3,4-Dihydroxy-9,10-secoandrosta-1,3,5(10)-triene-9,17-dione + FMN + H2O (R09819, EC 1.14.14.12). Catalysed by 3-hydroxy-9,10-secoandrosta-1,3,5(10)-triene-9,17-dione monooxygenase: MT3675; 3-hydroxy-9,10-secoandrosta-1,3,5(10)-triene-9,17-dione monooxygenase reductase component: MT3672.
3,4-Dihydroxy-9,10-secoandrosta-1,3,5(10)-triene-9,17-dione => 3-Hydroxy-5,9,17-trioxo-4,5:9,10-disecoandrosta-1(10),2-dien-4-oate. 3,4-Dihydroxy-9,10-secoandrosta-1,3,5(10)-triene-9,17-dione + Oxygen <=> 3-Hydroxy-5,9,17-trioxo-4,5:9,10-disecoandrosta-1(10),2-dien-4-oate (R04597, EC 1.13.11.25). Catalysed by 3,4-dihydroxy-9,10-secoandrosta-1,3,5(10)-triene-9,17-dione 4,5-dioxygenase: MT3673.
3-Hydroxy-5,9,17-trioxo-4,5:9,10-disecoandrosta-1(10),2-dien-4-oate => 3-[(3aS,4S,7aS)-7a-Methyl-1,5-dioxo-octahydro-1H-inden-4-yl]propanoate. 3-Hydroxy-5,9,17-trioxo-4,5:9,10-disecoandrosta-1(10),2-dien-4-oate + H2O <=> 3-[(3aS,4S,7aS)-7a-Methyl-1,5-dioxo-octahydro-1H-inden-4-yl]propanoate + (2Z,4Z)-2-Hydroxyhexa-2,4-dienoate (R09883, EC 3.7.1.17). Catalysed by 4,5:9,10-diseco-3-hydroxy-5,9,17-trioxoandrosta-1(10),2-diene-4-oate hydrolase: bphD (MT3674).
3-[(3aS,4S,7aS)-7a-Methyl-1,5-dioxo-octahydro-1H-inden-4-yl]propanoate => 3-[(3aS,4S,7aS)-7a-Methyl-1,5-dioxo-octahydro-1H-inden-4-yl]propanoyl-CoA. ATP + 3-[(3aS,4S,7aS)-7a-Methyl-1,5-dioxo-octahydro-1H-inden-4-yl]propanoate + CoA <=> AMP + Diphosphate + 3-[(3aS,4S,7aS)-7a-Methyl-1,5-dioxo-octahydro-1H-inden-4-yl]propanoyl-CoA (R10769, EC 6.2.1.41). Catalysed by HIP---CoA ligase: MT3666.
3-[(3aS,4S,7aS)-7a-Methyl-1,5-dioxo-octahydro-1H-inden-4-yl]propanoyl-CoA <=> 3-[(3aS,4S,5R,7aS)-5-Hydroxy-7a-methyl-1-oxooctahydro-1H-inden-4-yl]propanoyl-CoA (R13475, EC 1.1.-.-). Catalysed by hydroxylacyl dehydrogenase: MT3664.
3-[(3aS,4S,5R,7aS)-5-Hydroxy-7a-methyl-1-oxooctahydro-1H-inden-4-yl]propanoyl-CoA => (2E)-3-[(3aS,4S,5R,7aS)-5-Hydroxy-7a-methyl-1-oxooctahydro-1H-inden-4-yl]prop-2-enoyl-CoA. 3-[(3aS,4S,5R,7aS)-5-Hydroxy-7a-methyl-1-oxooctahydro-1H-inden-4-yl]propanoyl-CoA + Acceptor <=> (2E)-3-[(3aS,4S,5R,7aS)-5-Hydroxy-7a-methyl-1-oxooctahydro-1H-inden-4-yl]prop-2-enoyl-CoA + Reduced acceptor (R13476, EC 1.3.99.-). Catalysed by 5OH-HIP-CoA dehydrogenase: MT3669; 5OH-HIP-CoA dehydrogenase: MT3665.
(2E)-3-[(3aS,4S,5R,7aS)-5-Hydroxy-7a-methyl-1-oxooctahydro-1H-inden-4-yl]prop-2-enoyl-CoA => 3-[(3aS,4S,5R,7aS)-5-Hydroxy-7a-methyl-1-oxooctahydro-1H-inden-4-yl]-3-hydroxypropanoyl-CoA. (2E)-3-[(3aS,4S,5R,7aS)-5-Hydroxy-7a-methyl-1-oxooctahydro-1H-inden-4-yl]prop-2-enoyl-CoA + H2O <=> 3-[(3aS,4S,5R,7aS)-5-Hydroxy-7a-methyl-1-oxooctahydro-1H-inden-4-yl]-3-hydroxypropanoyl-CoA (R13477, EC 4.2.1.-). Catalysed by enoyl-CoA hydratase: MT0138.
3-[(3aS,4S,5R,7aS)-5-Hydroxy-7a-methyl-1-oxooctahydro-1H-inden-4-yl]-3-hydroxypropanoyl-CoA <=> 3-[(3aS,4S,5R,7aS)-5-Hydroxy-7a-methyl-1-oxooctahydro-1H-inden-4-yl]-3-oxopropanoyl-CoA (R13478). Catalysed by 3-hydroxyl acyl-CoA dehydrogenase: MT3652.
3-[(3aS,4S,5R,7aS)-5-Hydroxy-7a-methyl-1-oxooctahydro-1H-inden-4-yl]-3-oxopropanoyl-CoA => Acetyl-CoA + (3aS,4S,5R,7aS)-5-Hydroxy-7a-methyl-1-oxooctahydro-1H-indene-4-carboxyl-CoA. 3-[(3aS,4S,5R,7aS)-5-Hydroxy-7a-methyl-1-oxooctahydro-1H-inden-4-yl]-3-oxopropanoyl-CoA + CoA <=> (3aS,4S,5R,7aS)-5-Hydroxy-7a-methyl-1-oxooctahydro-1H-indene-4-carboxyl-CoA + Acetyl-CoA (R13479, EC 2.3.1.16). Catalysed by acetyl-CoA acyltransferase: MT2860, MT3650, MT3660.
(3aS,4S,5R,7aS)-5-Hydroxy-7a-methyl-1-oxooctahydro-1H-indene-4-carboxyl-CoA <=> (7aS)-7a-Methyl-1,5-dioxo-2,3,5,6,7,7a-hexahydro-1H-indene-4-carboxyl-CoA (R13480). Catalysed by hydroxylacyl dehydrogenase: MT3664; acyl-CoA dehydrogenase: MT3657.
(7aS)-7a-Methyl-1,5-dioxo-2,3,5,6,7,7a-hexahydro-1H-indene-4-carboxyl-CoA => (3R)-2-(2-carboxyethyl)-3-methyl-6-oxocyclohex-1-ene-1-carboxyl-CoA. (7aS)-7a-Methyl-1,5-dioxo-2,3,5,6,7,7a-hexahydro-1H-indene-4-carboxyl-CoA + H2O <=> (3R)-2-(2-carboxyethyl)-3-methyl-6-oxocyclohex-1-ene-1-carboxyl-CoA (R13481, EC 4.1.-.-). Catalysed by HIEC-CoA hydrolase: MT3654.
(3R)-2-(2-carboxyethyl)-3-methyl-6-oxocyclohex-1-ene-1-carboxyl-CoA => 9-Carboxy-6-methyl-3,7-dioxononanoyl-CoA. (3R)-2-(2-carboxyethyl)-3-methyl-6-oxocyclohex-1-ene-1-carboxyl-CoA + H2O <=> 9-Carboxy-6-methyl-3,7-dioxononanoyl-CoA (R13482, EC 4.1.-.-). Catalysed by COCHEA-CoA hydrolase alpha subunit: MT3655; COCHEA-CoA hydrolase beta subunit: MT3656.
9-Carboxy-6-methyl-3,7-dioxononanoyl-CoA => Acetyl-CoA + 7-Carboxy-4-methyl-5-oxoheptanoyl-CoA. 9-Carboxy-6-methyl-3,7-dioxononanoyl-CoA + CoA <=> 7-Carboxy-4-methyl-5-oxoheptanoyl-CoA + Acetyl-CoA (R13483, EC 2.3.1.16). Catalysed by acetyl-CoA acyltransferase: MT2860, MT3650, MT3660.
7-Carboxy-4-methyl-5-oxoheptanoyl-CoA => (2E)-7-Carboxy-4-methyl-5-oxohept-2-enoyl-CoA. 7-Carboxy-4-methyl-5-oxoheptanoyl-CoA + Acceptor <=> (2E)-7-Carboxy-4-methyl-5-oxohept-2-enoyl-CoA + Reduced acceptor (R13484, EC 1.3.99.-). Catalysed by acyl-CoA dehydrogenase: MT3667; acyl-CoA dehydrogenase: MT3668.
(2E)-7-Carboxy-4-methyl-5-oxohept-2-enoyl-CoA => 7-Carboxy-3-hydroxy-4-methyl-5-oxoheptanoyl-CoA. (2E)-7-Carboxy-4-methyl-5-oxohept-2-enoyl-CoA + H2O <=> 7-Carboxy-3-hydroxy-4-methyl-5-oxoheptanoyl-CoA (R13485, EC 4.2.1.-). Catalysed by enoyl-CoA hydratase: MT1985.
Delta4-Dafachronic acid => (25S)-3-Oxocholest-4-en-26-oyl-CoA. ATP + Delta4-Dafachronic acid + CoA <=> AMP + Diphosphate + (25S)-3-Oxocholest-4-en-26-oyl-CoA (R10770, EC 6.2.1.42). Catalysed by 3-oxocholest-4-en-26-oate---CoA ligase: MT3616.
(25S)-3-Oxocholest-4-en-26-oyl-CoA => 3-Oxocholest-4,24-dien-26-oyl-CoA. (25S)-3-Oxocholest-4-en-26-oyl-CoA + Acceptor <=> 3-Oxocholest-4,24-dien-26-oyl-CoA + Reduced acceptor (R13463, EC 1.3.99.-). Catalysed by 3-oxocholest-4-en-26-oyl-CoA dehydrogenase alpha subunit: MT3608; 3-oxocholest-4-en-26-oyl-CoA dehydrogenase beta subunit: MT3609.
Cholest-4-en-3-one => (25R)-3-Oxocholest-4-en-26-oate. Cholest-4-en-3-one + 6 Reduced [2Fe-2S] ferredoxin + 3 Oxygen <=> (25R)-3-Oxocholest-4-en-26-oate + 6 Oxidized [2Fe-2S] ferredoxin + 4 H2O (R11361, EC 1.14.15.28). Catalysed by cholest-4-en-3-one 26-monooxygenase: MT3619.
(25R)-3-Oxocholest-4-en-26-oate => (25R)-3-Oxocholest-4-en-26-oyl-CoA. (25R)-3-Oxocholest-4-en-26-oate + ATP + CoA <=> (25R)-3-Oxocholest-4-en-26-oyl-CoA + AMP + Diphosphate (R13461, EC 6.2.1.42). Catalysed by 3-oxocholest-4-en-26-oate---CoA ligase: MT3616.
(25R)-3-Oxocholest-4-en-26-oyl-CoA <=> (25S)-3-Oxocholest-4-en-26-oyl-CoA (R13462, EC 5.1.99.4). Catalysed by alpha-methylacyl-CoA racemase: MT0878, MT1176.
Cholesterol => Cholest-4-en-3-one. Cholesterol + NAD+ <=> Cholest-4-en-3-one + NADH + H+ (R09920, EC 1.1.1.145, 5.3.3.1). Catalysed by 3beta-hydroxy-Delta5-steroid dehydrogenase / steroid Delta-isomerase: MT1137.
5-Androstene-3,17-dione <=> Androstenedione (R09955, EC 5.3.3.1). Catalysed by steroid Delta-isomerase: MT0785.
3,24-Dioxocholest-4-en-26-oyl-CoA => Propanoyl-CoA + 3-Oxochol-4-en-24-oyl-CoA. 3,24-Dioxocholest-4-en-26-oyl-CoA + CoA <=> 3-Oxochol-4-en-24-oyl-CoA + Propanoyl-CoA (R13467, EC 2.3.1.16). Catalysed by acetyl-CoA acyltransferase: MT2860, MT3650, MT3660.
3-Oxochol-4-en-24-oyl-CoA => 3-Oxochol-4,22-dien-24-oyl-CoA. 3-Oxochol-4-en-24-oyl-CoA + Acceptor <=> 3-Oxochol-4,22-dien-24-oyl-CoA + Reduced acceptor (R13468, EC 1.3.99.-). Catalysed by 3-oxochol-4-en-24-oyl-CoA dehydrogenase: MT3678.
3-Oxochol-4,22-dien-24-oyl-CoA => (22S)-Hydroxy-3-oxochol-4-en-24-oyl-CoA. 3-Oxochol-4,22-dien-24-oyl-CoA + H2O <=> (22S)-Hydroxy-3-oxochol-4-en-24-oyl-CoA (R13469). Catalysed by 3-oxochol-4,22-dien-24-oyl-CoA hydratase (S-form): MT3642.
(22S)-Hydroxy-3-oxochol-4-en-24-oyl-CoA => 3,22-Dioxochol-4-en-24-oyl-CoA. (22S)-Hydroxy-3-oxochol-4-en-24-oyl-CoA + NAD+ <=> 3,22-Dioxochol-4-en-24-oyl-CoA + NADH + H+ (R13470, EC 1.1.1.-). Catalysed by (22S)-hydroxy-3-oxochol-4-en-24-oyl-CoA dehydrogenase: fabG-3 (MT3606).
3,22-Dioxochol-4-en-24-oyl-CoA => Acetyl-CoA + 3-Oxopregnene-20-carboxyl-CoA. 3,22-Dioxochol-4-en-24-oyl-CoA + CoA <=> 3-Oxopregnene-20-carboxyl-CoA + Acetyl-CoA (R13471, EC 2.3.1.16). Catalysed by acetyl-CoA acyltransferase: MT2860, MT3650, MT3660.
3-Oxopregnene-20-carboxyl-CoA => 3-Oxo-4,17-pregnadiene-20-carboxyl-CoA. 3-Oxopregnene-20-carboxyl-CoA + Acceptor <=> 3-Oxo-4,17-pregnadiene-20-carboxyl-CoA + Reduced acceptor (R13472). Catalysed by 3-oxo-4-pregnene-20-carboxyl-CoA dehydrogenase alpha subunit: MT3648; 3-oxo-4-pregnene-20-carboxyl-CoA dehydrogenase beta subunit: MT3647.
3-Oxo-4,17-pregnadiene-20-carboxyl-CoA => 17-Hydroxy-3-oxo-4-pregnene-20-carboxyl-CoA. 3-Oxo-4,17-pregnadiene-20-carboxyl-CoA + H2O <=> 17-Hydroxy-3-oxo-4-pregnene-20-carboxyl-CoA (R13473, EC 4.2.1.-). Catalysed by 3-oxo-4,17-pregnadiene-20-carboxyl-CoA hydratase alpha subunit: MT3646; 3-oxo-4,17-pregnadiene-20-carboxyl-CoA hydratase beta subunit: MT3645.
17-Hydroxy-3-oxo-4-pregnene-20-carboxyl-CoA => Propanoyl-CoA + Androstenedione. 17-Hydroxy-3-oxo-4-pregnene-20-carboxyl-CoA <=> Androstenedione + Propanoyl-CoA (R13474, EC 4.1.3.-). Catalysed by 17-hydroxy-3-oxo-4-pregnene-20-carboxyl-CoA lyase: MT3644.
